# Flagellar assembly - Helicobacter pylori B8
KEGG pathway hpl02040
Organism: Helicobacter pylori B8 (Prokaryotes > Bacteria > Campylobacterota > Helicobacter)
Genes are placed on KEGG's reference pathway by orthology. The organism may not use every step.
Class: Cellular Processes > Cell motility

## Genes
- fliE (HPB8_1663): flagellar hook-basal body complex protein FliE [K02408]
- fliF (HPB8_1220): flagellar M-ring protein FliF [K02409]
- fliG (HPB8_1219): flagellar motor switch protein G [K02410]
- fliH (HPB8_1218): flagellar assembly protein H [K02411]
- fliI (HPB8_124): flagellum-specific ATP synthase [K02412; EC 7.4.2.8]
- HPB8_646: conserved hypothetical protein [K02414]
- fliL (HPB8_1017): flagellar FliL protein [K02415]
- fliM (HPB8_1149): flagellar motor switch protein FliM [K02416]
- fliN1 (HPB8_781): flagellar motor switch protein FliN [K02417]
- fliN3 (HPB8_1148): flagellar motor switch protein FliN/FliY [K02417]
- fliP (HPB8_886): flagellar biosynthesis protein (FliP) [K02419]
- fliQ (HPB8_125): flagellar biosynthetic protein FliQ [K02420]
- fliR (HPB8_1393): flagellar biosynthetic protein FliR [K02421]
- flhA (HPB8_1159): flagellar biosynthesis protein FlhA [K02400]
- flhB1 (HPB8_979): flagellar biosynthetic protein FlhB [K02401]
- flgA (HPB8_53): flagella basal body P-ring formation protein FlgA [K02386]
- flgB (HPB8_1661): flagellar basal-body rod protein FlgB [K02387]
- flgC (HPB8_1662): flagellar basal-body rod protein FlgC [K02388]
- flgD (HPB8_645): Flagellar hook capping protein FlgD [K02389]
- flgE1 (HPB8_644): flagellar hook protein FlgE [K02390]
- flgE3 (HPB8_1079): flagellar hook protein FlgE [K02390]
- flgG1 (HPB8_1211): flagellar basal-body rod protein FlgG [K02391]
- flgG3 (HPB8_1631): flagellar basal-body rod protein FlgG [K02392]
- flgH (HPB8_1239): flagellar L-ring protein precursor FlgH [K02393]
- flgI (HPB8_1317): flagellar P-ring protein precursor FlgI [K02394]
- HPB8_1318: conserved hypothetical protein [K02395]
- flgK (HPB8_382): flagellar hook-associated protein 1 FlgK [K02396]
- flgL (HPB8_1267): flagellar hook-associated protein 3 FlgL [K02397]
- HPB8_1047: conserved hypothetical protein [K09860]
- flaA (HPB8_800): flagellin A [K02406]
- fliC (HPB8_1450): flagellin [K02406]
- fliD (HPB8_959): flagellar hook-associated protein 2 [K02407]
- fliS (HPB8_960): flagellar protein FliS [K02422]
- motA (HPB8_1023): chemotaxis protein MotA [K02556]
- motB (HPB8_1024): chemotaxis protein MotB [K02557]
- yckK (HPB8_608): putative polar amino acid transport system substrate-binding protein [K02424]
- rpoD (HPB8_1477): RNA polymerase primary sigma factor [K03086]
- rpoN (HPB8_920): RNA polymerase sigma-54 factor [K03092]
- fliA (HPB8_1150): RNA polymerase sigma factor for flagellar operon FliA [K02405]
